Fluorobenzoate degradation - Brucella anthropi ATCC 49188
KEGG pathway oan00364
Organism: Brucella anthropi ATCC 49188 (Prokaryotes > Bacteria > Alphaproteobacteria > Brucella)
Projected from a reference pathway through KEGG orthologs, so not all of it need apply to this organism.
Class: Metabolism > Xenobiotics biodegradation and metabolism

Reactions
  5-Fluoromuconolactone => 2-Maleylacetate. 5-Fluoromuconolactone + H2O <=> 2-Maleylacetate + Hydrofluoric acid (R08120, EC 3.1.1.45). Catalysed by carboxymethylenebutenolidase: Oant_3327.
  4-Fluoromuconolactone => 2-Maleylacetate. 4-Fluoromuconolactone + H2O <=> 2-Maleylacetate + Hydrofluoric acid (R08121, EC 3.1.1.45). Catalysed by carboxymethylenebutenolidase: Oant_3327.
